Histidine metabolism in Clostridium celatum DSM 1785
Subsystem of AGORA 1.03 Clostridium celatum DSM 1785, a genome-scale metabolic model of Clostridium celatum DSM 1785. It holds 14 reactions and 17 genes.

1. ATP phosphoribosyltransferase (ATPPRT), EC 2.4.2.17
   ATP + 5-Phospho-alpha-D-ribose 1-diphosphate → Diphosphate + 1-(5-Phosphoribosyl)-ATP  (cytosol)
   Genes: 545697.3.peg.2522 or 545697.3.peg.2523 or 545697.3.peg.2528

2. phosphoribosyl-ATP pyrophosphatase (PRATPP), EC 3.6.1.31
   H2O + 1-(5-Phosphoribosyl)-ATP → H+ + Diphosphate + 1-(5-Phosphoribosyl)-AMP  (cytosol)
   Genes: g.32222.CDS.2553

3. phosphoribosyl-AMP cyclohydrolase (PRAMPC), EC 3.5.4.19
   H2O + 1-(5-Phosphoribosyl)-AMP → 1-(5-Phosphoribosyl)-5-[(5-phosphoribosylamino)methylideneamino]imidazole-4-carboxamide  (cytosol)
   Genes: g.32222.CDS.2553

4. 1-(5-phosphoribosyl)-5-[(5-phosphoribosylamino)methylideneamino)imidazole-4-carboxamide isomerase (PRMICI), EC 5.3.1.16
   1-(5-Phosphoribosyl)-5-[(5-phosphoribosylamino)methylideneamino]imidazole-4-carboxamide ⇌ 5-[(5-phospho-1-deoxyribulos-1-ylamino)methylideneamino]-1-(5-phosphoribosyl)imidazole-4-carboxamide  (cytosol)
   Genes: g.32222.CDS.2355

5. Imidazole-glycerol-3-phosphate synthase (IG3PS), EC 2.4.2.-, 4.1.3.-, 4.3.2.
   L-glutamine + 5-[(5-phospho-1-deoxyribulos-1-ylamino)methylideneamino]-1-(5-phosphoribosyl)imidazole-4-carboxamide → 5-Amino-1-(5-Phospho-D-ribosyl)imidazole-4-carboxamide + D-erythro-1-(Imidazol-4-yl)glycerol 3-phosphate + L-glutamate(1-) + H+  (cytosol)
   Genes: 545697.3.peg.2527

6. imidazoleglycerol-phosphate dehydratase (IGPDH), EC 4.2.1.19
   D-erythro-1-(Imidazol-4-yl)glycerol 3-phosphate → H2O + 3-(Imidazol-4-yl)-2-oxopropyl phosphate  (cytosol)
   Genes: 545697.3.peg.2526

7. Histidinol-phosphate aminotransferase (EC 2.6.1.9) (HSTPTr)
   2-Oxoglutarate + L-Histidinol phosphate ⇌ L-glutamate(1-) + 3-(Imidazol-4-yl)-2-oxopropyl phosphate  (cytosol)
   Genes: 545697.3.peg.2525

8. histidinol-phosphatase (HISTP), EC 3.1.3.15
   H2O + L-Histidinol phosphate → L-Histidinol + phosphate  (cytosol)
   Genes: 545697.3.peg.1844 or 545697.3.peg.3200

9. histidinol dehydrogenase (HISTD), EC 1.1.1.23
   H2O + L-Histidinol + 2 NAD+ → 3 H+ + L-histidine + 2 NADH  (cytosol)
   Genes: 545697.3.peg.2524 or 545697.3.peg.2531

10. L-histidinol:NAD+ oxidoreductase (HISTDOX)
   L-Histidinol + NAD+ ⇌ H+ + L-Histidinal + NADH  (cytosol)
   Genes: ((g.32222.CDS.2561)) or ((g.32222.CDS.2561))

11. L-histidinal:NAD+ oxidoreductase (HISTLOX)
   H2O + L-Histidinal + NAD+ → 2 H+ + L-histidine + NADH  (cytosol)
   Genes: ((g.32222.CDS.2561)) or ((g.32222.CDS.2561))

12. Imidazole Acetaldeyde Dehydrogenase (IMACTD), EC 1.2.1.3
   H2O + imidazole-4-acetaldehyde + NAD+ → 2 H+ + imidazol-4-ylacetate + NADH  (cytosol)
   Genes: g.32222.CDS.462 or g.32222.CDS.607

13. Imidazolonepropionase (IZPN), EC 3.5.2, 3.5.2.7
   4-Imidazolone-5-propanoate + H2O → N-Formimidoyl-L-glutamate + H+  (cytosol)
   Genes: g.32222.CDS.2219

14. formimidoylglutamase (FGLU), EC 3.5.3.8
   N-Formimidoyl-L-glutamate + H2O + H+ → Formamide + L-glutamate(1-)  (cytosol)
   Genes: g.32222.CDS.1783

Genes: 545697.3.peg.2522, 545697.3.peg.2523, 545697.3.peg.2528, g.32222.CDS.1783, 545697.3.peg.2524, 545697.3.peg.2531, g.32222.CDS.2561, 545697.3.peg.1844, 545697.3.peg.3200, 545697.3.peg.2525, 545697.3.peg.2527, 545697.3.peg.2526, g.32222.CDS.462, g.32222.CDS.607, g.32222.CDS.2219, g.32222.CDS.2553, g.32222.CDS.2355